One subsystem of AGORA2 Enterococcus faecium E1293, a genome-scale metabolic model of Enterococcus faecium E1293, version 2.01: 10 reactions and 9 genes.

- Water + Lactose 6-phosphate <-> 6-Phospho-D-galactose + D-glucose in the cytosol. 6-phospho-beta-galactosidase (EC 3.2.1.85), no gene assigned.
- Water + Lactose 6-phosphate <-> 6-Phospho-D-galactose + beta D-glucose in the cytosol. 6-phospho-beta-galactosidase (EC 3.2.1.85), encoded by OGY_RS03680.
- 6-Phospho-D-galactose <-> D-Tagatose 6-phosphate in the cytosol. galactose-6-phosphate isomerase (EC 5.3.1.26), no gene assigned.
- Water + Lactose -> D-Galactose + D-glucose in the cytosol. b-galactosidase (EC 3.2.1.23), encoded by OGY_RS09230 or OGY_RS09235.
- ATP + D-Galactose -> ADP + D-galactopyranose 1-phosphate + proton in the cytosol. Galactokinase (EC 2.7.1.6), encoded by OGY_RS05985.
- D-galactopyranose 1-phosphate + proton + UTP <-> Diphosphate + UDP-D-galactose(2-) in the cytosol. Galactose-1-Phosphate Uridylyltransferase (EC 2.7.7.10, 2.7.7.64), encoded by OGY_RS08720.
- UDPglucose <-> UDP-D-galactose(2-) in the cytosol. UDPglucose 4-Epimerase (EC 5.1.3.2), encoded by OGY_RS08715 or OGY_RS12335.
- D-galactopyranose 1-phosphate + UDPglucose <-> D-Glucose 1-phosphate + UDP-D-galactose(2-) in the cytosol. UDPglucose-Hexose-1-Phosphate Uridylyltransferase (EC 2.7.7.12), no gene assigned.
- D-Glucose 1-phosphate + proton + UTP <-> Diphosphate + UDPglucose in the cytosol. UTP-Glucose-1-Phosphate Uridylyltransferase (EC 2.7.7.9), encoded by OGY_RS13495 or OGY_RS07585.
- D-Tagatose 1,6-biphosphate <-> Dihydroxyacetone phosphate + Glyceraldehyde 3-phosphate in the cytosol. Tagatose-bisphosphate aldolase (EC 4.1.2.40), no gene assigned.

Genes: OGY_RS03680, OGY_RS05985, OGY_RS08720, OGY_RS13495, OGY_RS07585, OGY_RS09230, OGY_RS09235, OGY_RS08715, OGY_RS12335

Subsystem: Galactose metabolism